One subsystem of L_lactis_310 (DriesClose/Validation-PaRMMoSaHN), a genome-scale metabolic model of an organism or community that the file does not name: 6 reactions and 4 genes.

1. acetyl-CoA:2-oxoglutarate C-acetyltransferase (thioester-hydrolysing, carboxymethyl forming), EC 2.3.3.14, 4.1.3.21
   H+ + CoA + Homocitrate <-> H2O + 2-Oxoglutarate + Acetyl-CoA  (cytosol)
   MetaNetX MNXR106445

2. L-2-Aminoadipate:2-oxoglutarate aminotransferase, EC 2.6.1.39
   2-Oxoglutarate + L-2-Aminoadipate <-> L-Glutamate + 2-Oxoadipate  (cytosol)
   Genes: MAHDIM_00625 or MAHDIM_10410
   KEGG R01939; MetaNetX MNXR95160

3. Isocitrate:NAD+ oxidoreductase (decarboxylating), EC 1.1.1.87, 1.1.1.286
   NAD + Isocitrate -> CO2 + NADH + 2-Oxoglutarate  (cytosol)
   Genes: MAHDIM_03780 or MAHDIM_06870
   KEGG R00709; MetaNetX MNXR100782

4. (1R,2S)-1-hydroxybutane-1,2,4-tricarboxylate:NAD+ oxidoreductase (decarboxylating), EC 1.1.1.87, 1.1.1.286
   NAD + Homoisocitrate -> CO2 + NADH + 2-Oxoadipate  (cytosol)
   Genes: MAHDIM_03780 or MAHDIM_06870
   KEGG R01934; MetaNetX MNXR107239

5. Isocitrate:NAD+ oxidoreductase (decarboxylating), EC 1.1.1.87, 1.1.1.286
   NAD + D-threo-Isocitric acid -> CO2 + NADH + 2-Oxoglutarate  (cytosol)
   Genes: MAHDIM_03780 or MAHDIM_06870

6. Isocitrate:NAD+ oxidoreductase (decarboxylating), EC 1.1.1.87, 1.1.1.286
   NAD + D-erythro-Isocitric acid -> CO2 + NADH + 2-Oxoglutarate  (cytosol)
   Genes: MAHDIM_03780 or MAHDIM_06870

Subsystem: L-lysine biosynthesis IV